Cardiolipin Biosynthesis CL(18:3(9Z,12Z,15Z)/20:1(11Z)/20:4(8Z,11Z,14Z,17Z)/22:0) (SMP0099894, PW100917)

Organism: Drosophila melanogaster
Category: Metabolic

Summary:
Cardiolipin (CL) is an important component of the inner mitochondrial membrane where it constitutes about 20% of the total lipid composition. It is essential for the optimal function of numerous enzymes that are involved in mitochondrial energy metabolism (Wikipedia). Cardiolipin biosynthesis occurs mainly in the mitochondria, but there also exists an alternative synthesis route for CDP-diacylglycerol that takes place in the endoplasmic reticulum. This second route may supplement this pathway. All membrane-localized enzymes are coloured dark green in the image. First, dihydroxyacetone phosphate (or glycerone phosphate) from glycolysis is used by the cytosolic enzyme glycerol-3-phosphate dehydrogenase [NAD(+)] to synthesize sn-glycerol 3-phosphate. Second, the mitochondrial outer membrane enzyme glycerol-3-phosphate acyltransferase esterifies an acyl-group to the sn-1 position of sn-glycerol 3-phosphate to form 1-acyl-sn-glycerol 3-phosphate (lysophosphatidic acid or LPA). Third, the enzyme 1-acyl-sn-glycerol-3-phosphate acyltransferase converts LPA into phosphatidic acid (PA or 1,2-diacyl-sn-glycerol 3-phosphate) by esterifying an acyl-group to the sn-2 position of the glycerol backbone. PA is then transferred to the inner mitochondrial membrane to continue cardiolipin synthesis. Fourth, magnesium-dependent phosphatidate cytidylyltransferase catalyzes the conversion of PA into CDP-diacylglycerol. Fifth, CDP-diacylglycerol--glycerol-3-phosphate 3-phosphatidyltransferase synthesizes phosphatidylglycerophosphate (PGP). Sixth, phosphatidylglycerophosphatase and protein-tyrosine phosphatase dephosphorylates PGP to form phosphatidylglycerol (PG). Last, cardiolipin synthase catalyzes the synthesis of cardiolipin by transferring a phosphatidyl group from a second CDP-diacylglycerol to PG. It requires a divalent metal cation cofactor.

Reactions and transport:
1. NADH + Dihydroxyacetone phosphate + Hydrogen Ion => NAD + Glycerol 3-phosphate; catalyst: Glycerol-3-phosphate dehydrogenase [NAD(+)], cytoplasmic (Gpdh)
2. alpha-Linolenoyl-CoA + Glycerol 3-phosphate => Coenzyme A + LPA(18:3(9Z,12Z,15Z)/0:0); catalyst: BcDNA.GH07066 (mino)
3. Gondoyl-CoA + LPA(18:3(9Z,12Z,15Z)/0:0) => Coenzyme A + PA(18:3(9Z,12Z,15Z)/20:1(11Z)); catalyst: 1-acyl-sn-glycerol-3-phosphate acyltransferase (Agpat1)
4. Transport: PA(18:3(9Z,12Z,15Z)/20:1(11Z)) [Mitochondrial Outer Membrane] => PA(18:3(9Z,12Z,15Z)/20:1(11Z)) [Mitochondrial Inner Membrane]
5. PA(18:3(9Z,12Z,15Z)/20:1(11Z)) + Cytidine triphosphate => CDP-DG(18:3(9Z,12Z,15Z)/20:1(11Z)) + Pyrophosphate; catalyst: Phosphatidate cytidylyltransferase (CdsA-RA); EC 2.7.7.41
6. CDP-DG(18:3(9Z,12Z,15Z)/20:1(11Z)) + Glycerol 3-phosphate => PGP(18:3(9Z,12Z,15Z)/20:1(11Z)) + Cytidine monophosphate; catalyst: CDP-diacylglycerol--glycerol-3-phosphate 3-phosphatidyltransferase (PL D); EC 2.7.8.5
7. PGP(18:3(9Z,12Z,15Z)/20:1(11Z)) + Water => PG(18:3(9Z,12Z,15Z)/20:1(11Z)) + Phosphate; catalyst: Phosphatidylglycerophosphatase and protein-tyrosine phosphatase 1 (PTPMT1)
8. PG(18:3(9Z,12Z,15Z)/20:1(11Z)) + CDP-DG(20:4(8Z,11Z,14Z,17Z)/22:0) => Cytidine monophosphate + CL(18:3(9Z,12Z,15Z)/20:1(11Z)/20:4(8Z,11Z,14Z,17Z)/22:0); catalyst: Probable cardiolipin synthase (CMP-forming) (CLS)

Linked pathways:
Glycolysis via Dihydroxyacetone phosphate

Proteins:
Phosphatidate cytidylyltransferase (CdsA-RA, B6IDT4); BcDNA.GH07066 (mino, Q9Y137); 1-acyl-sn-glycerol-3-phosphate acyltransferase (Agpat1, Q9VYJ4); Glycerol-3-phosphate dehydrogenase [NAD(+)], cytoplasmic (Gpdh, Q9VML0); CDP-diacylglycerol--glycerol-3-phosphate 3-phosphatidyltransferase (PL D, Q9VE36); Phosphatidylglycerophosphatase and protein-tyrosine phosphatase 1 (PTPMT1, Q9VCI6); Probable cardiolipin synthase (CMP-forming) (CLS, Q9VBN4)

Metabolites:
CDP-DG(18:3(9Z,12Z,15Z)/20:1(11Z)); CDP-DG(20:4(8Z,11Z,14Z,17Z)/22:0); CL(18:3(9Z,12Z,15Z)/20:1(11Z)/20:4(8Z,11Z,14Z,17Z)/22:0); Coenzyme A; Cytidine monophosphate; Cytidine triphosphate; Dihydroxyacetone phosphate; Glycerol 3-phosphate; Gondoyl-CoA; Hydrogen Ion; LPA(18:3(9Z,12Z,15Z)/0:0); NAD; NADH; PA(18:3(9Z,12Z,15Z)/20:1(11Z)); PG(18:3(9Z,12Z,15Z)/20:1(11Z)); PGP(18:3(9Z,12Z,15Z)/20:1(11Z)); Phosphate; Pyrophosphate; Water; alpha-Linolenoyl-CoA